Path2Models BMID000000142125: Purine metabolism
Organism: Blattabacterium sp. (Panesthia angustipennis spadica) str. BPAA
57 reactions and 31 genes.
The model assigns no subsystems; reactions are grouped by the KEGG pathway of their KEGG reaction, so a group may be only a fragment of its pathway. Arrows are two-way because the pipeline did not curate directions.

- H(+) + AMP + 5-phosphoribosyl diphosphate <=> ATP + D-ribose 5-phosphate in the intracellular. ATP:D-ribose-5-phosphate diphosphotransferase (EC 2.7.6.1), encoded by BPAA_145. KEGG R01049.
- H2O + L-glutamine zwitterion + 5-phosphoribosyl diphosphate <=> diphosphate(3-) + 5-phosphonato-D-ribosylaminium(1-) + L-glutamate in the intracellular. 5-phosphoribosylamine:diphosphate phospho-alpha-D-ribosyltransferase (glutamate-amidating) (EC 2.4.2.14), encoded by BPAA_160. KEGG R01072.
- H2O + 5'-xanthylate(2-) + ATP + L-glutamine zwitterion <=> 2 H(+) + diphosphate(3-) + GMP(3-) + AMP + L-glutamate in the intracellular. Xanthosine-5'-phosphate:L-glutamine amido-ligase (AMP-forming) (EC 6.3.4.1, 6.3.5.2), encoded by BPAA_165. KEGG R01231.
- H2O + ATP + L-glutamine zwitterion + N(2)-formyl-N(1)-(5-phospho-D-ribosyl)glycinamide(2-) <=> H(+) + 2-(Formamido)-N1-(5-prime-phosphoribosyl)acetamidine + ADP + L-glutamate + phosphate in the intracellular. 5'-Phosphoribosylformylglycinamide:L-glutamine amido-ligase (ADP-forming) (EC 6.3.5.3), encoded by BPAA_157. KEGG R04463.
- H(+) + ATP + 2-(Formamido)-N1-(5-prime-phosphoribosyl)acetamidine <=> H(+) + 5-amino-1-(5-phosphonato-D-ribosyl)imidazol-3-ium + ADP + phosphate in the intracellular. 2-(Formamido)-N1-(5-phosphoribosyl)acetamidine cyclo-ligase (ADP-forming) (EC 6.3.3.1), encoded by BPAA_161. KEGG R04208.
- 2 H(+) + diphosphate(3-) + GMP(3-) + AMP <=> NH4(+) + 5'-xanthylate(2-) + ATP in the intracellular. Xanthosine-5'-phosphate:ammonia ligase (AMP-forming) (EC 6.3.4.1, 6.3.5.2), encoded by BPAA_165. KEGG R01230.
- 2 H(+) + urea + H2O <=> CO(2) + 2 NH4(+) in the intracellular. Urea amidohydrolase (EC 3.5.1.5), encoded by BPAA_139 or BPAA_140. KEGG R00131.
- H(+) + NADH(2-) + 5'-xanthylate(2-) <=> IMP(2-) + H2O + NAD(+) in the intracellular. IMP:NAD+ oxidoreductase (EC 1.1.1.205), encoded by BPAA_474. KEGG R01130.
- H(+) + IMP(2-) + L-aspartate(1-) + GTP <=> 2 H(+) + GDP(2-) + N(6)-(1,2-dicarboxylatoethyl)-AMP(4-) + phosphate in the intracellular. IMP:L-aspartate ligase (GDP-forming) (EC 6.3.4.4), encoded by BPAA_155. KEGG R01135.
- AMP + fumarate(2-) <=> N(6)-(1,2-dicarboxylatoethyl)-AMP(4-) in the intracellular. N6-(1,2-dicarboxyethyl)AMP AMP-lyase (fumarate-forming) (EC 4.3.2.2), encoded by BPAA_156. KEGG R01083.
- thioredoxin + GDP(2-) <=> thioredoxin disulfide + H2O + dGDP in the intracellular. 2'-Deoxyguanosine 5'-diphosphate:oxidized-thioredoxin 2'-oxidoreductase (EC 1.17.4.1), encoded by BPAA_133 or BPAA_334. KEGG R02019.
- dGDP + ADP <=> ATP + dGMP(2-) in the intracellular. ATP:dGMP phosphotransferase (EC 2.7.4.12, 2.7.4.8), encoded by BPAA_346. KEGG R02090.
- H2O + dGMP(2-) <=> 2'-deoxyguanosine + phosphate in the intracellular. 2'-Deoxyguanosine 5'-monophosphate phosphohydrolase (EC 3.1.3.2, 3.1.3.31, 3.1.3.5, 3.1.3.6, 3.6.1.11), encoded by BPAA_153. KEGG R01968.
- guanine + 2-deoxy-alpha-D-ribose 1-phosphate(2-) <=> 2'-deoxyguanosine + phosphate in the intracellular. Deoxyguanosine:orthophosphate ribosyltransferase (EC 2.4.2.1, 2.4.2.4), encoded by BPAA_267. KEGG R01969.
- H(+) + dGMP(2-) + ADP <=> ATP + 2'-deoxyguanosine in the intracellular. ATP:deoxyguanosine 5'-phosphotransferase (EC 2.7.1.113, 2.7.1.74), encoded by BPAA_153. KEGG R01967.
- H(+) + ATP + dGDP <=> dGTP(3-) + ADP in the intracellular. ATP:dGDP phosphotransferase (EC 2.7.4.6), encoded by BPAA_190. KEGG R01857.
- diphosphate(3-) + DNA <=> dGTP(3-) + DNA in the intracellular. Deoxyguanosine 5'-triphosphate:DNA deoxynucleotidyltransferase (DNA-directed) (EC 2.7.7.7), encoded by BPAA_049 or BPAA_107 or BPAA_316 or BPAA_332 or BPAA_584. KEGG R00376.
- pyruvate + dGTP(3-) <=> H(+) + dGDP + phosphoenolpyruvate in the intracellular. dGTP:pyruvate 2-O-phosphotransferase (EC 2.7.1.40), encoded by BPAA_190. KEGG R01858.
- pyruvate + ATP <=> H(+) + ADP + phosphoenolpyruvate in the intracellular. ATP:pyruvate 2-O-phosphotransferase (EC 2.7.1.40), encoded by BPAA_190. KEGG R00200.
- pyruvate + dATP <=> H(+) + dADP + phosphoenolpyruvate in the intracellular. dATP:pyruvate 2-O-phosphotransferase (EC 2.7.1.40), encoded by BPAA_190. KEGG R01138.
- ATP + dADP <=> dATP + ADP in the intracellular. ATP:dADP phosphotransferase (EC 2.7.4.6), encoded by BPAA_190. KEGG R01137.
- diphosphate(3-) + DNA <=> dATP + DNA in the intracellular. Deoxyadenosine 5'-triphosphate:DNA deoxynucleotidyltransferase (DNA-directed) (EC 2.7.7.7), encoded by BPAA_049 or BPAA_107 or BPAA_316 or BPAA_332 or BPAA_584. KEGG R00375.
- thioredoxin + ADP <=> thioredoxin disulfide + H2O + dADP in the intracellular. 2'-Deoxyadenosine 5'-diphosphate:oxidized-thioredoxin 2'-oxidoreductase (EC 1.17.4.1), encoded by BPAA_133 or BPAA_334. KEGG R02017.
- dADP + ADP <=> ATP + dAMP in the intracellular. ATP:dAMP phosphotransferase (EC 2.7.4.11, 2.7.4.3), encoded by BPAA_420. KEGG R01547.
- H2O + dAMP <=> 2'-deoxyadenosine + phosphate in the intracellular. 2'-Deoxyadenosine 5'-monophosphate phosphohydrolase (EC 3.1.3.5), encoded by BPAA_153. KEGG R02088.
- adenine + 2-deoxy-alpha-D-ribose 1-phosphate(2-) <=> 2'-deoxyadenosine + phosphate in the intracellular. Deoxyadenosine:orthophosphate ribosyltransferase (EC 2.4.2.1, 2.4.2.4), encoded by BPAA_267. KEGG R02557.
- H(+) + dAMP + ADP <=> ATP + 2'-deoxyadenosine in the intracellular. ATP:deoxyadenosine 5'-phosphotransferase (EC 2.7.1.74, 2.7.1.76), encoded by BPAA_153. KEGG R02089.
- H(+) + pyruvate + GTP <=> H(+) + GDP(2-) + phosphoenolpyruvate in the intracellular. GTP:pyruvate 2-O-phosphotransferase (EC 2.7.1.40), encoded by BPAA_190. KEGG R00430.
- H(+) + GMP(3-) + ATP <=> GDP(2-) + ADP in the intracellular. ATP:GMP phosphotransferase (EC 2.7.4.8), encoded by BPAA_346. KEGG R00332.
- A 3'-phosphopolynucleotide + phosphate <=> GDP(2-) + A 3'-phosphopolynucleotide in the intracellular. polyribonucleotide:phosphate guanylyltransferase (EC 2.7.7.8), encoded by BPAA_527. KEGG R00439.
- A 3'-phosphopolynucleotide + phosphate <=> A 3'-phosphopolynucleotide + ADP in the intracellular. polyribonucleotide:phosphate adenylyltransferase (EC 2.7.7.8), encoded by BPAA_527. KEGG R00437.
- ATP + A 3'-phosphopolynucleotide <=> diphosphate(3-) + A 3'-phosphopolynucleotide in the intracellular. ATP:polynucleotide adenylyltransferase (EC 2.7.7.19, 2.7.7.48, 2.7.7.6), encoded by BPAA_375 or BPAA_455 or BPAA_456. KEGG R00435.
- A 3'-phosphopolynucleotide + GTP <=> diphosphate(3-) + A 3'-phosphopolynucleotide in the intracellular. GTP:RNA guanylyltransferase (DNA-directed) (EC 2.7.7.48, 2.7.7.6), encoded by BPAA_375 or BPAA_455 or BPAA_456. KEGG R00441.
- H(+) + GTP + ADP <=> ATP + GDP(2-) in the intracellular. ATP:GDP phosphotransferase (EC 2.7.4.6, 2.7.4.8), encoded by BPAA_190. KEGG R00330.
- inosine + phosphate <=> IMP(2-) + H2O in the intracellular. Inosine 5'-monophosphate phosphohydrolase (EC 3.1.3.1, 3.1.3.31, 3.1.3.5), encoded by BPAA_153. KEGG R01126.
- IMP(2-) + H2O <=> 5-formamido-1-(5-phospho-D-ribosyl)imidazole-4-carboxamide(2-) in the intracellular. IMP 1,2-hydrolase (decyclizing) (EC 2.1.2.3, 3.5.4.10), encoded by BPAA_163. KEGG R01127.
- 10-formyltetrahydrofolate(2-) + 5-amino-1-(5-phospho-D-ribosyl)imidazole-4-carboxamide(2-) <=> 5-formamido-1-(5-phospho-D-ribosyl)imidazole-4-carboxamide(2-) + (6S)-5,6,7,8-tetrahydrofolate in the intracellular. 10-Formyltetrahydrofolate:5'-phosphoribosyl-5-amino-4-imidazolecarboxamide formyltransferase (EC 2.1.2.3), encoded by BPAA_163 or BPAA_162. KEGG R04560.
- ATP + 5-amino-1-(5-phospho-D-ribosyl)imidazole-4-carboxamide(2-) + formate <=> 5-formamido-1-(5-phospho-D-ribosyl)imidazole-4-carboxamide(2-) + ADP + phosphate in the intracellular. 5-formaminoimidazole-4-carboxamide-1-beta-D-ribofuranosyl 5'-monophosphate synthetase (EC 6.3.4.-), encoded by BPAA_163. KEGG R06975.
- H(+) + N(2)-formyl-N(1)-(5-phospho-D-ribosyl)glycinamide(2-) + (6S)-5,6,7,8-tetrahydrofolate <=> 10-formyltetrahydrofolate(2-) + N(1)-(5-phospho-D-ribosyl)glycinamide(1-) in the intracellular. 10-Formyltetrahydrofolate:5'-phosphoribosylglycinamide formyltransferase (EC 2.1.2.2), encoded by BPAA_162 or BPAA_163. KEGG R04325.
- H(+) + N(1)-(5-phospho-D-ribosyl)glycinamide(1-) + ADP + phosphate <=> glycine + ATP + 5-phosphonato-D-ribosylaminium(1-) in the intracellular. 5-Phospho-D-ribosylamine:glycine ligase (ADP-forming) (EC 6.3.4.13), encoded by BPAA_164. KEGG R04144.
- H2O + 5'-xanthylate(2-) <=> xanthosine + phosphate in the intracellular. Xanthosine 5'-phosphate phosphohydrolase (EC 3.1.3.5), encoded by BPAA_153. KEGG R02719.
- 9H-xanthine + alpha-D-ribose 1-phosphate(2-) <=> xanthosine + phosphate in the intracellular. Xanthosine:orthophosphate ribosyltransferase (EC 2.4.2.-, 2.4.2.1), encoded by BPAA_267. KEGG R02297.
- guanosine + phosphate <=> GMP(3-) + H2O in the intracellular. Guanosine 5'-monophosphate phosphohydrolase (EC 3.1.3.1, 3.1.3.2, 3.1.3.25, 3.1.3.31, 3.1.3.5, 3.1.3.6, 3.6.1.11), encoded by BPAA_153. KEGG R01227.
- (2S)-2-[5-amino-1-(5-O-phosphonato-beta-D-ribosyl)imidazole-4-carboxamido]succinate <=> 5-amino-1-(5-phospho-D-ribosyl)imidazole-4-carboxamide(2-) + fumarate(2-) in the intracellular. 1-(5'-Phosphoribosyl)-5-amino-4-(N-succinocarboxamide)-imidazole AMP-lyase (EC 4.3.2.2), encoded by BPAA_156. KEGG R04559.
- H(+) + (2S)-2-[5-amino-1-(5-O-phosphonato-beta-D-ribosyl)imidazole-4-carboxamido]succinate + ADP + phosphate <=> ATP + L-aspartate(1-) + 5-amino-1-(5-phosphonato-D-ribosyl)imidazole-4-carboxylate in the intracellular. 1-(5-Phosphoribosyl)-5-amino-4-carboxyimidazole:L-aspartate ligase (ADP-forming) (EC 6.3.2.6), encoded by BPAA_159. KEGG R04591.
- 5-amino-1-(5-phosphonato-D-ribosyl)imidazole-4-carboxylate <=> 5-carboxylatoamino-1-(5-O-phosphonato-D-ribosyl)imidazole(3-) in the intracellular. 5-carboxyamino-1-(5-phospho-D-ribosyl)imidazole carboxymutase (EC 5.4.99.18), encoded by BPAA_158. KEGG R07405.
- ATP + ADP <=> ATP + ADP in the intracellular. ATP:ADP phosphatransferase (EC 2.4.2.12, 2.7.4.6, 3.6.4.10), encoded by BPAA_190. KEGG R00124.
- AMP + ATP <=> 2 ADP in the intracellular. ATP:AMP phosphotransferase (EC 2.7.4.3), encoded by BPAA_420. KEGG R00127.
- hypoxanthine + 2-deoxy-alpha-D-ribose 1-phosphate(2-) <=> phosphate + 2'-deoxyinosine in the intracellular. Deoxyinosine:orthophosphate ribosyltransferase (EC 2.4.2.1, 2.4.2.4), encoded by BPAA_267. KEGG R02748.
- H(+) + ATP + IDP <=> ITP(3-) + ADP in the intracellular. ATP:IDP phosphotransferase (EC 2.7.4.6), encoded by BPAA_190. KEGG R00722.
- dIDP + ATP <=> dITP + ADP in the intracellular. ATP:dIDP phosphotransferase (EC 2.7.4.6), encoded by BPAA_190. KEGG R03530.
- H(+) + AMP + ADP <=> adenosine + ATP in the intracellular. ATP:adenosine 5'-phosphotransferase (EC 2.7.1.20, 2.7.1.74), encoded by BPAA_153. KEGG R00185.
- adenosine + phosphate <=> AMP + H2O in the intracellular. Adenosine 5'-monophosphate phosphohydrolase (EC 3.1.3.1, 3.1.3.2, 3.1.3.31, 3.1.3.5, 3.1.3.6, 3.6.1.11, 3.6.1.5, 3.6.1.9), encoded by BPAA_153. KEGG R00183.
- adenosine + phosphate <=> adenine + alpha-D-ribose 1-phosphate(2-) in the intracellular. Adenosine:phosphate alpha-D-ribosyltransferase (EC 2.4.2.1, 2.4.2.28), encoded by BPAA_267. KEGG R01561.
- H2O + adenosine <=> adenine + beta-D-ribose in the intracellular. Adenosine ribohydrolase (EC 3.2.2.1, 3.2.2.7, 3.2.2.8), encoded by BPAA_267. KEGG R01245.
- hypoxanthine + alpha-D-ribose 1-phosphate(2-) <=> inosine + phosphate in the intracellular. inosine:phosphate alpha-D-ribosyltransferase (EC 2.4.2.1, 2.4.2.15, 2.4.2.44), encoded by BPAA_267. KEGG R01863.
- guanine + alpha-D-ribose 1-phosphate(2-) <=> guanosine + phosphate in the intracellular. guanosine:phosphate alpha-D-ribosyltransferase (EC 2.4.2.1, 2.4.2.15), encoded by BPAA_267. KEGG R02147.

Genes: BPAA_145, BPAA_133, BPAA_334, BPAA_160, BPAA_164, BPAA_162, BPAA_163, BPAA_161, BPAA_156, BPAA_159, BPAA_527, BPAA_375, BPAA_455, BPAA_456, BPAA_049, BPAA_107, BPAA_316, BPAA_332, BPAA_584, BPAA_190, BPAA_420, BPAA_155, BPAA_153, BPAA_267, BPAA_474, BPAA_165, BPAA_346, BPAA_139, BPAA_140, BPAA_157, BPAA_158